D-phenylglycine degradation in an organism or community that the file does not name
Subsystem of filtered-Reactions.tbl (DriesClose/Validation-PaRMMoSaHN), a genome-scale metabolic model of an organism or community that the file does not name. It holds 6 reactions and 1 gene.

- H2O + NAD + p-Hydroxybenzaldehyde <-> 2 H+ + NADH + 4-Hydroxybenzoate in the cytosol. 4-hydroxybenzaldehyde:NAD+ oxidoreductase (EC 1.2.1.28), no gene assigned.
- H2O + NAD + Benzaldehyde <-> 2 H+ + NADH + Benzoate in the cytosol. Benzaldehyde:NAD+ oxidoreductase (EC 1.2.1.28), encoded by BCPNCO_19415.
- H2O + NADP + p-Tolualdehyde <-> 2 H+ + NADPH + Toluate in the cytosol. p-Methylbenzaldehyde:NADP+ oxidoreductase (EC 1.2.1.7), encoded by BCPNCO_19415.
- H2O + NADP + o-Tolualdehyde <-> 2 H+ + NADPH + o-Toluate in the cytosol. rxn03934 (EC 1.2.1.7), encoded by BCPNCO_19415.
- H2O + NADP + m-Tolualdehyde <-> 2 H+ + NADPH + m-toluate in the cytosol. rxn03935 (EC 1.2.1.7), encoded by BCPNCO_19415.
- H2O + NAD + 3-Hydroxybenzaldehyde <-> 2 H+ + NADH + 3-Hydroxybenzoate in the cytosol. 3-hydroxybenzaldehyde:NAD+ oxidoreductase (EC 1.2.1.28), no gene assigned.